Lipopolysaccharide biosynthesis in Rhodospirillum rubrum (strain ATCC 11170 / NCIB 8255)
Subsystem of Path2Models BMID000000141321, a genome-scale metabolic model of Rhodospirillum rubrum (strain ATCC 11170 / NCIB 8255). It holds 19 reactions and 21 genes.
The model assigns no subsystems; reactions are grouped by the KEGG pathway of their KEGG reaction, so a group may be only a fragment of its pathway. Arrows are two-way because the pipeline did not curate directions.

- sedoheptulose 7-phosphate(2-) ⇌ D-glycero-beta-D-manno-heptose 7-phosphate in the intracellular. D-glycero-beta-D-manno-heptose-7-phosphate aldose-ketose-isomerase (EC 5.3.1.28), encoded by Rru_A2605. KEGG R05645.
- H(+) + D-glycero-beta-D-manno-heptose 1,7-bisphosphate + ADP ⇌ D-glycero-beta-D-manno-heptose 7-phosphate + ATP in the intracellular. ATP:D-glycero-beta-D-manno-heptose 7-phosphate 1-phosphotransferase (EC 2.7.1.167), encoded by Rru_A0123. KEGG R05646.
- D-glycero-beta-D-manno-heptose 1,7-bisphosphate + H2O ⇌ D-glycero-beta-D-manno-heptose 1-phosphate + phosphate in the intracellular. D-glycero-beta-D-manno-heptose 1,7-bisphosphate 7-phosphohydrolase (EC 3.1.3.82), encoded by Rru_A3564 or MetaCyc_GCN1_3628_MONOMER. KEGG R05647.
- H(+) + D-glycero-beta-D-manno-heptose 1-phosphate + ATP ⇌ diphosphate(3-) + ADP-D-glycero-D-manno-heptose(2-) in the intracellular. ATP:D-glycero-beta-D-manno-heptose 1-phosphate adenylyltransferase (EC 2.7.7.70), encoded by Rru_A0123 or MetaCyc_GCN1_125_MONOMER. KEGG R05644.
- ADP-D-glycero-D-manno-heptose(2-) ⇌ ADP-L-glycero-beta-D-manno-heptose in the intracellular. ADP-D-glycero-D-manno-heptose 6-epimerase (EC 5.1.3.20), encoded by Rru_A3278 or MetaCyc_GCN1_3333_MONOMER. KEGG R05176.
- H(+) + diphosphate(3-) + CMP-3-deoxy-D-manno-octulosonate ⇌ CTP(3-) + 3-deoxy-D-manno-octulosonate in the intracellular. CTP:3-deoxy-D-manno-octulosonate cytidylyltransferase (EC 2.7.7.38), encoded by Rru_A3163 or MetaCyc_GCN1_3217_MONOMER. KEGG R03351.
- phosphate + 3-deoxy-D-manno-octulosonate ⇌ 8-phosphonato-3-deoxy-D-manno-oct-2-ulosonate(3-) + H2O in the intracellular. 3-Deoxy-D-manno-octulosonate-8-phosphate 8-phosphohydrolase (EC 3.1.3.45), no gene assigned. KEGG R03350.
- D-arabinose 5-phosphate + H2O + phosphoenolpyruvate ⇌ 8-phosphonato-3-deoxy-D-manno-oct-2-ulosonate(3-) + phosphate in the intracellular. phosphoenolpyruvate:D-arabinose-5-phosphate C-(1-carboxyvinyl)transferase (phosphate-hydrolysing, 2-carboxy-2-oxoethyl-forming) (EC 2.5.1.55, 4.1.2.16), encoded by Rru_A1886 or MetaCyc_GCN1_1918_MONOMER. KEGG R03254.
- H2O + UDP-3-O-[(3R)-3-hydroxytetradecanoyl]-N-acetyl-alpha-D-glucosamine ⇌ UDP-3-O-[(3R)-3-hydroxytetradecanoyl]-D-glucosamine(1-) + acetate in the intracellular. UDP-3-O-[(3R)-3-hydroxymyristoyl]-N-acetylglucosamine amidohydrolase (EC 3.5.1.108), encoded by Rru_A0943 or MetaCyc_GCN1_964_MONOMER. KEGG R04587.
- UDP-2,3-bis(3-hydroxytetradecanoyl)-D-glucosamine(2-) + holo-[acyl-carrier protein] ⇌ (3R)-3-Hydroxytetradecanoyl-[acyl-carrier protein] + UDP-3-O-[(3R)-3-hydroxytetradecanoyl]-D-glucosamine(1-) in the intracellular. (3R)-3-hydroxymyristoyl-[acyl-carrier protein]:UDP-3-O-[(3R)-3-hydroxymyristoyl]-alpha-D-glucosamine N-acetyltransferase (EC 2.3.1.191), encoded by Rru_A0043. KEGG R04550.
- UDP-3-O-[(3R)-3-hydroxytetradecanoyl]-N-acetyl-alpha-D-glucosamine + holo-[acyl-carrier protein] ⇌ (3R)-3-Hydroxytetradecanoyl-[acyl-carrier protein] + UDP-N-acetyl-alpha-D-glucosamine(2-) in the intracellular. (R)-3-Hydroxytetradecanoly-[acyl-carrier-protein]:UDP-N-acetyl-glucosamine 3-O-(3-hydroxytetradecanoyl)transferase (EC 2.3.1.129), encoded by Rru_A1597. KEGG R04567.
- H2O + D-glycero-alpha-D-manno-heptose 1,7-bisphosphate ⇌ D-glycero-alpha-D-manno-heptose 1-phosphate + phosphate in the intracellular. D-glycero-alpha-D-manno-heptose 1,7-bisphosphate 7-phosphohydrolase (EC 3.1.3.83), encoded by Rru_A3564. KEGG R09771.
- sedoheptulose 7-phosphate(2-) ⇌ D-glycero-alpha-D-manno-heptose 7-phosphate in the intracellular. D-glycero-alpha-D-manno-heptose 7-phosphate aldose-ketose-isomerase (EC 5.3.1.28), encoded by Rru_A2605. KEGG R09769.
- (KDO)2-(lauroyl)-lipid IVA + holo-[acyl-carrier protein] ⇌ a dodecanoyl-[acp] + (KDO)2-lipid IVA in the intracellular. R05146 (EC 2.3.1.-), no gene assigned. KEGG R05146.
- H(+) + CMP + (KDO)2-lipid IVA ⇌ (KDO)-lipid IVA + CMP-3-deoxy-D-manno-octulosonate in the intracellular. CMP-3-deoxy-D-manno-oct-2-ulosonate:(KDO)-lipid IVA 3-deoxy-D-manno-oct-2-ulosonate transferase (EC 2.4.99.13), encoded by Rru_A0581. KEGG R05074, R06285.
- H(+) + (KDO)-lipid IVA + CMP ⇌ lipid IVA(4-) + CMP-3-deoxy-D-manno-octulosonate in the intracellular. CMP-3-deoxy-D-manno-oct-2-ulosonate:lipid IVA 3-deoxy-D-manno-oct-2-ulosonate transferase (EC 2.4.99.12), encoded by Rru_A0581. KEGG R04658.
- H(+) + lipid IVA(4-) + ADP ⇌ lipid A disaccharide + ATP in the intracellular. ATP:2,3,2',3'-tetrakis(3-hydroxytetradecanoyl)-D-glucosaminyl-beta-D-1,6-glucosaminyl-alpha-phosphate 4-O'-phosphotransferase (EC 2.7.1.130), encoded by Rru_A0582 or MetaCyc_GCN1_596_MONOMER. KEGG R04657.
- H(+) + lipid A disaccharide + UDP ⇌ UDP-2,3-bis(3-hydroxytetradecanoyl)-D-glucosamine(2-) + lipid X(2-) in the intracellular. UDP-2,3-bis(3-hydroxytetradecanoyl)glucosamine:2,3-bis-(3-hydroxytetradecanoyl)-alpha-D-glucosaminyl-1-phosphate 2,3-bis(3-hydroxytetradecanoyl)-glucosaminyltransferase (EC 2.4.1.182), encoded by Rru_A1599 or MetaCyc_GCN1_596_MONOMER or MetaCyc_GCN1_1624_MONOMER. KEGG R04606.
- 2 H(+) + lipid X(2-) + UMP(2-) ⇌ UDP-2,3-bis(3-hydroxytetradecanoyl)-D-glucosamine(2-) + H2O in the intracellular. UDP-2,3-bis[(3R)-3-hydroxymyristoyl]-alpha-D-glucosamine 2,3-bis[(3R)-3-hydroxymyristoyl]-beta-D-glucosaminyl 1-phosphate phosphohydrolase (EC 3.6.1.54), encoded by MetaCyc_GCN1_592_MONOMER. KEGG R04549.